cyclopropane fatty acid (CFA) biosynthesis in an organism or community that the file does not name
Subsystem of filtered-Reactions.tbl (DriesClose/Validation-PaRMMoSaHN), a genome-scale metabolic model of an organism or community that the file does not name. It holds 5 reactions and 1 gene.

1. S-Adenosyl-L-methionine:unsaturated-phospholipid methyltransferase (cyclizing), EC 2.1.1.79
   S-Adenosyl-L-methionine + Phospholipid olefinic fatty acid => H+ + S-Adenosyl-homocysteine + Phospholipid cyclopropane fatty acid  (cytosol)
   Genes: KDHFCO_11185

2. cyclopropane fatty acid synthase (Phosphatidylethanolamine, n-C16:0), EC 2.1.1.79
   2 S-Adenosyl-L-methionine + phosphatidylethanolamine dihexadec-9enoyl => 3 H+ + 2 S-Adenosyl-homocysteine + cyclopropane phosphatidylethanolamine dihexadec-9,10-cyclo-anoyl  (cytosol)
   Genes: KDHFCO_11185

3. cyclopropane fatty acid synthase (Phosphatidylglycerol, n-C16:0), EC 2.1.1.79
   2 S-Adenosyl-L-methionine + Phosphatidylglycerol dihexadec-9-enoyl => 2 H+ + 2 S-Adenosyl-homocysteine + cyclopropane phosphatidylglycerol dihexadec-9,10-cyclo-anoyl  (cytosol)
   Genes: KDHFCO_11185

4. cyclopropane fatty acid synthase (Phosphatidylethanolamine, n-C18:0), EC 2.1.1.79
   2 S-Adenosyl-L-methionine + phosphatidylethanolamine dioctadec-11-enoyl => 3 H+ + 2 S-Adenosyl-homocysteine + cyclopropane phosphatidylethanolamine dioctadec-11,12-cyclo-anoyl  (cytosol)
   Genes: KDHFCO_11185

5. cyclopropane fatty acid synthase (Phosphatidylglycerol, n-C18:0), EC 2.1.1.79
   2 S-Adenosyl-L-methionine + Phosphatidylglycerol dioctadec-11-enoyl => 2 H+ + 2 S-Adenosyl-homocysteine + cyclopropane phosphatidylglycerol dioctadec-11,12-cyclo-anoyl  (cytosol)
   Genes: KDHFCO_11185